test (TheAngryFox/ModelExplorer): Reactions with no subsystem (part 4 of 5)
Organism: Saccharomyces cerevisiae S288C
997 reactions and 806 genes.

589. Alpha-galactosidase
   melibiitol_C12H24O11 <-> D-galactose_C6H12O6 + D-sorbitol_C6H14O6  (cytoplasm)
   Genes: YBR184W

590. Glucokinase GLK1
   ATP_C10H16N5O13P3 + alpha-D-mannose_C6H12O6 -> ADP_C10H15N5O10P2 + D-mannose 6-phosphate_C6H13O9P  (cytoplasm)
   Genes: GLK1 [YCL040W] HXK1 [YFR053C] HXK2 [YGL253W]

591. Phosphomannomutase
   D-mannose 6-phosphate_C6H13O9P <-> D-mannose 1-phosphate_C6H13O9P  (cytoplasm)
   Genes: SEC53 [YFL045C]

592. Mannose-1-phosphate guanyltransferase
   D-mannose 1-phosphate_C6H13O9P + GTP_C10H16N5O14P3 -> GDP-mannose_C16H25N5O16P2 + diphosphate_H4O7P2  (cytoplasm)
   Genes: PSA1 [YDL055C]

593. Mannosyl phosphorylinositol ceramide synthase regulatory protein CSG2
   GDP-mannose_C16H25N5O16P2 + inositol-phosphoryl-D-ceramide -> mannose-inositol-P-D-ceramide  (cytoplasm)
   Genes: CSG2 [YBR036C] CSH1 [YBR161W] SUR1 [YPL057C]

594. Mannosyl phosphorylinositol ceramide synthase regulatory protein CSG2
   GDP-mannose_C16H25N5O16P2 + inositol-phosphoryl-P-ceramide -> mannose-inositol-P-P-ceramide  (cytoplasm)
   Genes: CSG2 [YBR036C] CSH1 [YBR161W] SUR1 [YPL057C]

595. Alpha-1,2 mannosyltransferase KTR1
   2 GDP-mannose_C16H25N5O16P2 + beta-D-mannosyldiacetylchitobiosyldiphosphodolichol_C37H66N2O22P2 -> 2 GDP_C10H15N5O11P2 + alpha-D-mannosyl-beta-D-mannosyl-diacetylchitobiosyldiphosphodolichol_C53H92N2O27P2  (cytoplasm)
   Genes: KTR4 [YBR199W] KTR3 [YBR205W] KRE2 [YDR483W] YUR1 [YJL139C] KTR2 [YKR061W] KTR5 [YNL029C] KTR1 [YOR099W] KTR6 [YPL053C]

596. nucleoside-diphosphatase (GDP)
   GDP_C10H15N5O11P2 -> GMP_C10H14N5O8P + phosphate_H3O4P  (cytoplasm)
   Genes: GDA1 [YEL042W] YND1 [YER005W]

597. Probable 1-acyl-sn-glycerol-3-phosphate acyltransferase
   acyl CoAs + acyl-sn-glycerol 3-phosphates_C4H8O7PR -> coenzyme A_C21H36N7O16P3S + phosphatidate_C5H7O8PR2  (cytoplasm)
   Genes: SLC1 [YDL052C]

598. Diacylglycerol pyrophosphate phosphatase 1
   phosphatidate_C5H7O8PR2 -> diglycerides_C5H6O5R2 + phosphate_H3O4P  (cytoplasm)
   Genes: DPP1 [YDR284C]

599. Lyso-phosphatidylcholine acyltransferase acyltransferase, yeast-specific
   acyl CoAs + glycerophosphatidylcholine -> coenzyme A_C21H36N7O16P3S + phosphatidylcholines_C10H19NO8PR2  (cytoplasm)
   Genes: TAZ1 [YPR140W]

600. Lysophospholipase NTE1
   phosphatidylcholines_C10H19NO8PR2 -> acyl acids + glycerophosphatidylcholine  (cytoplasm)
   Genes: NTE1 [YML059C]

601. Phospholipase D1
   phosphatidylcholines_C10H19NO8PR2 -> choline_C5H14NO + phosphatidate_C5H7O8PR2  (cytoplasm)
   Genes: SPO14 [YKR031C]

602. Sporulation-specific protein 22
   2 phosphatidylcholines_C10H19NO8PR2 -> acyl acids + glycerophosphatidylcholine + lysophosphatidylcholine_C10H22NO7P  (cytoplasm)
   Genes: SPO22 [YIL073C]

603. Lysophospholipase 3
   lysophosphatidylcholine_C10H22NO7P -> acyl acids + glycerophosphatidylcholine  (cytoplasm)
   Genes: PLB2 [YMR006C] PLB1 [YMR008C] PLB3 [YOL011W]

604. Lipase 5
   triglycerides_C6H5O6R3 -> acyl acids + diglycerides_C5H6O5R2  (cytoplasm)
   Genes: TGL2 [YDR058C] TGL4 [YKR089C] TGL3 [YMR313C] TGL5 [YOR081C]

605. Phosphatidylinositol 3-kinase VPS34
   1-phosphatidyl-1D-myo-inositols_C11H17O13PR2 + ATP_C10H16N5O13P3 -> 1-phosphatidyl-1D-myo-inositol 3-phosphates_C11H18O16P2R2 + ADP_C10H15N5O10P2  (cytoplasm)
   Genes: VPS34 [YLR240W]

606. Spermidine synthase
   S-adenosyl-L-methionine_C15H22N6O5S + putrescine_C4H12N2 -> 5'-S-methyl-5'-thioadenosine_C11H15N5O3S + spermidine_C7H19N3  (cytoplasm)
   Genes: SPE3 [YPR069C]

607. 3-Isopropylmalate 3-methyltransferase
   3-Carboxy-2-hydroxy-4-methylpentanoate_C7H12O5 + S-adenosyl-L-methionine_C15H22N6O5S -> 3-isopropylmalate-methyl-ester_C8H14O5 + S-adenosyl-L-homocysteine_C14H20N6O5S  (cytoplasm)
   Genes: TMT1 [YER175C]

608. Histidyl-tRNA synthetase, mitochondrial
   ATP_C10H16N5O13P3 + L-histidine_C6H9N3O2 + tRNA(His) -> AMP_C10H14N5O7P + L-histidyl-tRNA(His) + diphosphate_H4O7P2  (cytoplasm)
   Genes: HTS1 [YPR033C]

609. Threonine synthase
   O-phospho-4-hydroxy-L-threonine_C4H10NO7P -> 4-hydroxy-L-threonine_C4H9NO4 + phosphate_H3O4P  (cytoplasm)
   Genes: THR4 [YCR053W]

610. Uridine kinase
   GTP_C10H16N5O14P3 + uridine_C9H12N2O6 -> GDP_C10H15N5O11P2 + UMP_C9H13N2O9P  (cytoplasm)
   Genes: URK1 [YNR012W]

611. Uridine kinase
   ATP_C10H16N5O13P3 + uridine_C9H12N2O6 -> ADP_C10H15N5O10P2 + UMP_C9H13N2O9P  (cytoplasm)
   Genes: URK1 [YNR012W]

612. Thymidine (deoxyuridine) kinase
   ATP_C10H16N5O13P3 + thymidine_C10H14N2O5 -> ADP_C10H15N5O10P2 + dTMP_C10H15N2O8P  (cytoplasm)

613. Ornithine decarboxylase
   L-ornithine_C5H12N2O2 -> CO2_CO2 + putrescine_C4H12N2  (cytoplasm)
   Genes: SPE1 [YKL184W]

614. Allantoicase
   allantoate_C4H8N4O4 <-> (-)-ureidoglycolate_C3H6N2O4 + urea_CH4N2O  (cytoplasm)
   Genes: DAL2 [YIR029W]

615. Arginyl-tRNA synthetase, mitochondrial
   ATP_C10H16N5O13P3 + L-arginine_C6H14N4O2 + tRNA(Arg) -> AMP_C10H14N5O7P + L-arginyl-tRNA(Arg) + diphosphate_H4O7P2  (cytoplasm)
   Genes: YDR341C MSR1 [YHR091C]

616. Fumarate hydratase, mitochondrial
   fumarate_C4H4O4 <-> malate_C4H6O5  (cytoplasm)
   Genes: FUM1 [YPL262W]

617. Isocitrate dehydrogenase [NADP], cytoplasmic
   oxalosuccinate_C6H6O7 -> 2-oxoglutarate_C5H6O5 + CO2_CO2  (cytoplasm)
   Genes: IDP2 [YLR174W]

618. Elongation of fatty acids protein 1
   lauroyl-CoA_C33H58N7O17P3S + malonyl-CoA_C24H38N7O19P3S -> 3-keto-C14-CoA + CO2_CO2 + coenzyme A_C21H36N7O16P3S  (cytoplasm)
   Genes: ELO1 [YJL196C]

619. Acyl-coenzyme A oxidase
   lauroyl-CoA_C33H58N7O17P3S + oxygen -> hydrogen peroxide_H2O2 + trans-delta2-dodecaenoyl-CoA  (cytoplasm)
   Genes: POX1 [YGL205W]

620. Acyl-coenzyme A oxidase
   decanoyl-CoA_C31H54N7O17P3S + oxygen -> hydrogen peroxide_H2O2 + trans-delta2-decaenoyl-CoA  (cytoplasm)
   Genes: POX1 [YGL205W]

621. 3-oxoacyl-[acyl-carrier-protein] synthase
   butyryl-[acp] + malonyl-[acp] -> 3-oxohexanoyl-[acp] + CO2_CO2 + acyl-carrier protein_HSR  (cytoplasm)
   Genes: FAS2 [YPL231W]

622. 3-oxoacyl-[acyl-carrier-protein] synthase
   hexanoyl-[acp] + malonyl-[acp] -> 3-oxooctanoyl-[acp] + CO2_CO2 + acyl-carrier protein_HSR  (cytoplasm)
   Genes: FAS2 [YPL231W]

623. 3-oxoacyl-[acyl-carrier-protein] synthase
   malonyl-[acp] + octanoyl-[acp] -> 3-oxodecanoyl-[acp] + CO2_CO2 + acyl-carrier protein_HSR  (cytoplasm)
   Genes: FAS2 [YPL231W]

624. 3-oxoacyl-[acyl-carrier-protein] synthase
   decanoyl-[acp] + malonyl-[acp] -> 3-oxododecanoyl-[acp] + CO2_CO2 + acyl-carrier protein_HSR  (cytoplasm)
   Genes: FAS2 [YPL231W]

625. 3-oxoacyl-[acyl-carrier-protein] synthase
   dodecanoyl-[acp] + malonyl-[acp] -> 3-oxotetradecanoyl-[acp] + CO2_CO2 + acyl-carrier protein_HSR  (cytoplasm)
   Genes: FAS2 [YPL231W]

626. 3-oxoacyl-[acyl-carrier-protein] synthase
   malonyl-[acp] + tetradecanoyl-[acp] -> 3-oxohexadecanoyl-[acp] + CO2_CO2 + acyl-carrier protein_HSR  (cytoplasm)
   Genes: FAS2 [YPL231W]

627. 3-oxoacyl-[acyl-carrier-protein] synthase
   hexadecanoyl-[acp] + malonyl-[acp] -> 3-oxostearoyl-[acp] + CO2_CO2 + acyl-carrier protein_HSR  (cytoplasm)
   Genes: FAS2 [YPL231W]

628. Sterol esterase 1
   ergosterol-ester -> acyl acids + ergosterol_C28H44O  (cytoplasm)
   Genes: TGL1 [YKL140W] YEH1 [YLL012W]

629. Dihydroxyacetone phosphate acyltransferase 2
   acyl CoAs + glycerone phosphate_C3H7O6P -> acylglycerone phosphates + coenzyme A_C21H36N7O16P3S  (cytoplasm)
   Genes: GPT2 [YKR067W]

630. Dihydroxyacetone phosphate acyltransferase 1
   acyl CoAs + acylglycerone phosphates -> coenzyme A_C21H36N7O16P3S + glycerone phosphate_C3H7O6P  (cytoplasm)
   Genes: SCT1 [YBL011W]

631. Quinolate synthase
   glycerone phosphate_C3H7O6P + iminoaspartate_C4H5NO4 -> phosphate_H3O4P + quinolinate_C7H5NO4  (cytoplasm)

632. Nicotinate-nucleotide pyrophosphorylase [carboxylating]
   5-phospho-alpha-D-ribose 1-diphosphate_C5H13O14P3 + quinolinate_C7H5NO4 -> CO2_CO2 + diphosphate_H4O7P2 + nicotinate D-ribonucleotide_C11H14NO9P  (cytoplasm)
   Genes: BNA6 [YFR047C]

633. Isoamyl acetate-hydrolyzing esterase
   isoamyl acetate_C7H14O2 -> Isoamyl alcohol_C5H12O + acetate_C2H4O2  (cytoplasm)
   Genes: IAH1 [YOR126C]

634. Adenosine kinase
   ATP_C10H16N5O13P3 + adenosine_C10H13N5O4 -> ADP_C10H15N5O10P2 + AMP_C10H14N5O7P  (cytoplasm)
   Genes: ADO1 [YJR105W]

635. GMP synthase [glutamine-hydrolyzing]
   ATP_C10H16N5O13P3 + L-glutamine_C5H10N2O3 + xanthosine 5'-phosphate_C10H13N4O9P -> AMP_C10H14N5O7P + GMP_C10H14N5O8P + L-glutamate_C5H9NO4 + diphosphate_H4O7P2  (cytoplasm)
   Genes: GUA1 [YMR217W]

636. 5'-nucleotidase
   xanthosine 5'-phosphate_C10H13N4O9P -> phosphate_H3O4P + xanthosine_C10H12N4O6  (cytoplasm)

637. 5'-nucleotidase
   IMP_C10H13N4O8P -> inosine_C10H12N4O5 + phosphate_H3O4P  (cytoplasm)

638. 5'-nucleotidase (IMP)
   IMP_C10H13N4O8P -> inosine_C10H12N4O5 + phosphate_H3O4P  (cytoplasm)
   Genes: ISN1 [YOR155C]

639. glucan 1,4-alpha-glucosidase
   glycogen_C24H42O21 -> D-Glucose  (cytoplasm)
   Genes: GDB1 [YPR184W]

640. Trehalose synthase complex regulatory subunit TPS3
   UDP-glucose_C15H24N2O17P2 + alpha-D-glucose 6-phosphate_C6H13O9P -> UDP_C9H14N2O12P2 + alpha,alpha'-trehalose 6-phosphate_C12H23O14P  (cytoplasm)
   Genes: TSL1 [YML100W] TPS3 [YMR261C]

641. Aspartate carbamoyltransferase
   L-aspartate_C4H7NO4 + carbamoyl phosphate_CH4NO5P -> N-carbamoyl-L-aspartate_C5H8N2O5 + phosphate_H3O4P  (cytoplasm)
   Genes: URA2 [YJL130C]

642. Dihydroorotase
   N-carbamoyl-L-aspartate_C5H8N2O5 <-> (S)-dihydroorotate_C5H6N2O4  (cytoplasm)
   Genes: URA4 [YLR420W]

643. 3,4-dihydroxy-2-butanone-4-phosphate synthase
   D-ribulose 5-phosphate_C5H11O8P -> 3,4-dihydroxy-2-butanone 4-phosphate_C4H9O6P + formate_CH2O2  (cytoplasm)

644. riboflavin synthase
   3,4-dihydroxy-2-butanone 4-phosphate_C4H9O6P + 4-(1-D-Ribitylamino)-5-aminouracil_C9H16N4O6 -> 6,7-dimethyl-8-(1-D-ribityl)lumazine_C13H18N4O6 + phosphate_H3O4P  (cytoplasm)
   Genes: RIB4 [YOL143C]

645. 3,4-Dihydroxy-2-butanone-4-phosphate synthase
   D-ribulose 5-phosphate_C5H11O8P -> 3,4-dihydroxy-2-butanone 4-phosphate_C4H9O6P + formate_CH2O2  (cytoplasm)
   Genes: RIB3 [YDR487C]

646. Acyl-[acyl-carrier-protein] hydrolase
   stearoyl-[acp] -> acyl-carrier protein_HSR + stearic acid_C18H36O2  (cytoplasm)
   Genes: FAS1 [YKL182W]

647. Acyl-[acyl-carrier-protein] hydrolase
   hexadecanoyl-[acp] -> acyl-carrier protein_HSR + palmitic acid_C16H32O2  (cytoplasm)
   Genes: FAS1 [YKL182W]

648. Acyl-[acyl-carrier-protein] hydrolase
   tetradecanoyl-[acp] -> acyl-carrier protein_HSR + myristic acid_C14H28O2  (cytoplasm)
   Genes: FAS1 [YKL182W]

649. Acyl-[acyl-carrier-protein] hydrolase
   dodecanoyl-[acp] -> acyl-carrier protein_HSR + lauric acid_C12H24O2  (cytoplasm)
   Genes: FAS1 [YKL182W]

650. Acyl-[acyl-carrier-protein] hydrolase
   decanoyl-[acp] -> acyl-carrier protein_HSR + decanoic acid_C10H20O2  (cytoplasm)
   Genes: FAS1 [YKL182W]

651. Ribonucleoside-triphosphate reductase
   ATP_C10H16N5O13P3 + thioredoxin dithiol_C6H9NO2S2R2 -> dATP_C10H16N5O12P3 + thioredoxin disulfide_C6H7NO2S2R2  (cytoplasm)

652. Ribonucleoside-triphosphate reductase
   GTP_C10H16N5O14P3 + thioredoxin dithiol_C6H9NO2S2R2 -> dGTP_C10H16N5O13P3 + thioredoxin disulfide_C6H7NO2S2R2  (cytoplasm)

653. Chitin deacetylase 1
   chitin -> acetate_C2H4O2 + chitosan  (cytoplasm)
   Genes: CDA1 [YLR307W] CDA2 [YLR308W]

654. Pyridoxine kinase
   ATP_C10H16N5O13P3 + pyridoxal_C8H9NO3 -> ADP_C10H15N5O10P2 + pyridoxal 5'-phosphate_C8H10NO6P  (cytoplasm)
   Genes: BUD16 [YEL029C] BUD17 [YNR027W]

655. Pyridoxine kinase
   ATP_C10H16N5O13P3 + pyridoxamine_C8H12N2O2 -> ADP_C10H15N5O10P2 + pyridoxamine 5'-phosphate_C8H13N2O5P  (cytoplasm)

656. Pyridoxamine 5'-phosphate oxidase
   oxygen + pyridoxamine 5'-phosphate_C8H13N2O5P -> NH3_H3N + hydrogen peroxide_H2O2 + pyridoxal 5'-phosphate_C8H10NO6P  (cytoplasm)
   Genes: PDX3 [YBR035C]

657. Hypothetical enzyme
   pyridoxamine 5'-phosphate_C8H13N2O5P -> phosphate_H3O4P + pyridoxamine_C8H12N2O2  (cytoplasm)

658. Hypoxanthine-guanine phosphoribosyltransferase
   5-phospho-alpha-D-ribose 1-diphosphate_C5H13O14P3 + hypoxanthine_C5H4N4O -> IMP_C10H13N4O8P + diphosphate_H4O7P2  (cytoplasm)
   Genes: HPT1 [YDR399W]

659. Guanosine kinase
   ATP_C10H16N5O13P3 + guanosine_C10H13N5O5 -> ADP_C10H15N5O10P2 + GMP_C10H14N5O8P  (cytoplasm)

660. Uridine nucleosidase
   guanosine_C10H13N5O5 -> D-ribose_C5H10O5 + guanine_C5H5N5O  (cytoplasm)
   Genes: URH1 [YDR400W]

661. Phosphoacetylglucosamine mutase
   D-glucosamine 6-phosphate_C6H14NO8P <-> D-glucosamine 1-phosphate_C6H14NO8P  (cytoplasm)
   Genes: PCM1 [YEL058W]

662. Glucosamine-6-phosphate deaminase
   D-glucosamine 6-phosphate_C6H14NO8P -> NH3_H3N + beta-D-fructofuranose 6-phosphate_C6H13O9P  (cytoplasm)

663. Glucose-6-phosphate isomerase
   alpha-D-glucose 6-phosphate_C6H13O9P <-> beta-D-glucose 6-phosphate_C6H13O9P  (cytoplasm)
   Genes: PGI1 [YBR196C]

664. CMP glycosylase
   CMP_C9H14N3O8P -> D-ribose 5-phosphate_C5H11O8P + cytosine_C4H5N3O  (cytoplasm)

665. Cytosine deaminase
   cytosine_C4H5N3O -> NH3_H3N + uracil_C4H4N2O2  (cytoplasm)
   Genes: FCY1 [YPR062W]

666. 5'-nucleotidase
   CMP_C9H14N3O8P -> cytidine_C9H13N3O5 + phosphate_H3O4P  (cytoplasm)

667. Cytidine deaminase
   cytidine_C9H13N3O5 -> NH3_H3N + uridine_C9H12N2O6  (cytoplasm)
   Genes: CDD1 [YLR245C]

668. Uridine kinase
   GTP_C10H16N5O14P3 + cytidine_C9H13N3O5 -> CMP_C9H14N3O8P + GDP_C10H15N5O11P2  (cytoplasm)
   Genes: URK1 [YNR012W]

669. 5'-nucleotidase (CMP)
   CMP_C9H14N3O8P -> cytidine_C9H13N3O5 + phosphate_H3O4P  (cytoplasm)
   Genes: SDT1 [YGL224C]

670. L-tyrosine N-formyltransferase
   10-formyltetrahydrofolate_C20H23N7O7 + L-tyrosine_C9H11NO3 -> 5,6,7,8-Tetrahydrofolate_C19H23N7O6 + N-Formyl-L-tyrosine_C10H11NO4  (cytoplasm)
   Genes: DIT1 [YDR403W]

671. Shikimate kinase
   ATP_C10H16N5O13P3 + shikimate_C7H10O5 -> ADP_C10H15N5O10P2 + shikimate 3-phosphate_C7H11O8P  (cytoplasm)
   Genes: ARO1 [YDR127W]

672. Phosphofructokinase 1
   ATP_C10H16N5O13P3 + sedoheptulose 7-phosphate_C7H15O10P -> ADP_C10H15N5O10P2 + sedoheptulose 1,7-bisphosphate_C7H16O13P2  (cytoplasm)
   Genes: PFK1 [YGR240C]

673. Lysyl-tRNA synthetase, cytoplasmic
   ATP_C10H16N5O13P3 + L-lysine_C6H14N2O2 + tRNA(Lys) -> AMP_C10H14N5O7P + L-lysyl-tRNA(Lys) + diphosphate_H4O7P2  (cytoplasm)
   Genes: KRS1 [YDR037W]

674. Tyrosyl-tRNA synthetase, cytoplasmic
   ATP_C10H16N5O13P3 + L-tyrosine_C9H11NO3 + tRNA(Tyr) -> AMP_C10H14N5O7P + L-tyrosyl-tRNA(Tyr) + diphosphate_H4O7P2  (cytoplasm)
   Genes: TYS1 [YGR185C]

675. Asparagine synthetase [glutamine-hydrolyzing] 1
   ATP_C10H16N5O13P3 + L-aspartate_C4H7NO4 + L-glutamine_C5H10N2O3 -> AMP_C10H14N5O7P + L-asparagine_C4H8N2O3 + L-glutamate_C5H9NO4 + diphosphate_H4O7P2  (cytoplasm)
   Genes: ASN2 [YGR124W] ASN1 [YPR145W]

676. L-asparaginase 1
   L-asparagine_C4H8N2O3 -> L-aspartate_C4H7NO4 + NH3_H3N  (cytoplasm)
   Genes: ASP1 [YDR321W] ASP3-1 [YLR155C] ASP3-2 [YLR157C] ASP3-3 [YLR158C] ASP3-4 [YLR160C]

677. Aspartyl-tRNA synthetase, cytoplasmic
   ATP_C10H16N5O13P3 + L-aspartate_C4H7NO4 + tRNA(Asp) -> AMP_C10H14N5O7P + L-aspartyl-tRNA(Asp) + diphosphate_H4O7P2  (cytoplasm)
   Genes: DPS1 [YLL018C]

678. Aspartokinase
   ATP_C10H16N5O13P3 + L-aspartate_C4H7NO4 -> 4-phospho-L-aspartate_C4H8NO7P + ADP_C10H15N5O10P2  (cytoplasm)
   Genes: HOM3 [YER052C]

679. Aspartate alpha-decarboxylase
   L-aspartate_C4H7NO4 -> CO2_CO2 + beta-alanine_C3H7NO2  (cytoplasm)

680. Asparaginyl-tRNA synthetase, cytoplasmic
   ATP_C10H16N5O13P3 + L-asparagine_C4H8N2O3 + transfer RNA -> AMP_C10H14N5O7P + L-asparaginyl-tRNA(Asn) + diphosphate_H4O7P2  (cytoplasm)
   Genes: DED81 [YHR019C]

681. Glutaminyl-tRNA synthetase
   tRNA(Gln) + ATP_C10H16N5O13P3 + L-glutamine_C5H10N2O3 -> AMP_C10H14N5O7P + L-glutaminyl-tRNA(Gln) + diphosphate_H4O7P2  (cytoplasm)
   Genes: GLN4 [YOR168W]

682. Imidazole glycerol phosphate synthase hisHF
   5-[(5-phospho-1-deoxy-D-ribulos-1-ylamino)methylideneamino]-1-(5-phospho-D-ribosyl)imidazole-4-carboxamide_C15H25N5O15P2 + L-glutamine_C5H10N2O3 -> 5-amino-1-(5-phospho-D-ribosyl)imidazole-4-carboxamide_C9H15N4O8P + D-erythro-1-(imidazol-4-yl)glycerol 3-phosphate_C6H11N2O6P + L-glutamate_C5H9NO4  (cytoplasm)
   Genes: HIS7 [YBR248C]

683. Imidazoleglycerol-phosphate dehydratase
   D-erythro-1-(imidazol-4-yl)glycerol 3-phosphate_C6H11N2O6P -> 3-(imidazol-4-yl)-2-oxopropyl phosphate_C6H9N2O5P  (cytoplasm)
   Genes: HIS3 [YOR202W]

684. Anthranilate synthase component 1
   L-glutamine_C5H10N2O3 + chorismate_C10H10O6 -> L-glutamate_C5H9NO4 + anthranilate_C7H7NO2 + pyruvate_C3H4O3  (cytoplasm)
   Genes: TRP2 [YER090W] TRP3 [YKL211C]

685. Glutaminase A
   L-glutamine_C5H10N2O3 -> L-glutamate_C5H9NO4 + NH3_H3N  (cytoplasm)

686. Mevalonate kinase
   (R)-mevalonate_C6H12O4 + GTP_C10H16N5O14P3 -> (R)-5-phosphomevalonate_C6H13O7P + GDP_C10H15N5O11P2  (cytoplasm)
   Genes: ERG12 [YMR208W]

687. GTP cyclohydrolase 1
   GTP_C10H16N5O14P3 -> 7,8-dihydroneopterin 3'-triphosphate_C9H16N5O13P3 + formate_CH2O2  (cytoplasm)
   Genes: FOL2 [YGR267C]

688. Alkaline phosphatase
   7,8-dihydroneopterin 3'-triphosphate_C9H16N5O13P3 -> 7,8-dihydroneopterin_C9H13N5O4 + 3 phosphate_H3O4P  (cytoplasm)
   Genes: PHO8 [YDR481C]

689. Dihydroneopterin aldolase
   7,8-dihydroneopterin_C9H13N5O4 -> 2-amino-6-(hydroxymethyl)-7,8-dihydropteridin-4-ol_C7H9N5O2 + glycolaldehyde_C2H4O2  (cytoplasm)
   Genes: FOL1 [YNL256W]

690. 2-amino-4-hydroxy-6-hydroxymethyldihydropteridine pyrophosphokinase
   2-amino-6-(hydroxymethyl)-7,8-dihydropteridin-4-ol_C7H9N5O2 + ATP_C10H16N5O13P3 -> (2-amino-4-hydroxy-7,8-dihydropteridin-6-yl)methyl trihydrogen diphosphate_C7H11N5O8P2 + AMP_C10H14N5O7P  (cytoplasm)
   Genes: FOL1 [YNL256W]

691. Dihydropteroate synthase
   2-amino-6-(hydroxymethyl)-7,8-dihydropteridin-4-ol_C7H9N5O2 + 4-aminobenzoate_C7H7NO2 -> dihydropteroate_C14H14N6O3  (cytoplasm)
   Genes: FOL1 [YNL256W]

692. Dihydroneopterin triphosphate pyrophosphorylase
   7,8-dihydroneopterin 3'-triphosphate_C9H16N5O13P3 -> 7,8-dihydroneopterin 3'-phosphate_C9H14N5O7P + diphosphate_H4O7P2  (cytoplasm)

693. ATPase GET3
   7,8-dihydroneopterin 3'-phosphate_C9H14N5O7P -> 7,8-dihydroneopterin_C9H13N5O4 + phosphate_H3O4P  (cytoplasm)
   Genes: GET3 [YDL100C]

694. GTP cyclohydrolase-2
   GTP_C10H16N5O14P3 -> 2,5-diamino-6-hydroxy-4-(5'-phosphoribosylamino)-pyrimidine_C9H16N5O8P + diphosphate_H4O7P2 + formate_CH2O2  (cytoplasm)
   Genes: RIB1 [YBL033C]

695. 5-amino-6-(5-phosphoribosylamino)uracil reductase
   2,5-diamino-6-hydroxy-4-(5'-phosphoribosylamino)-pyrimidine_C9H16N5O8P -> 5-amino-6-(5-phosphoribosylamino)uracil_C9H15N4O9P + NH3_H3N  (cytoplasm)
   Genes: RIB7 [YBR153W]

696. Nucleoside triphosphatase
   GTP_C10H16N5O14P3 -> guanosine_C10H13N5O5 + 3 phosphate_H3O4P  (cytoplasm)

697. GTP diphosphohydrolase
   GTP_C10H16N5O14P3 -> GMP_C10H14N5O8P + 2 phosphate_H3O4P  (cytoplasm)
   Genes: YND1 [YER005W]

698. Thiamine pyrophosphokinase
   ATP_C10H16N5O13P3 + thiamin diphosphate_C12H18N4O7P2S -> ADP_C10H15N5O10P2 + thiamin triphosphate_C12H19N4O10P3S  (cytoplasm)
   Genes: THI80 [YOR143C]

699. Malate synthase 2, glyoxysomal
   acetyl-CoA_C23H38N7O17P3S + glyoxylate_C2H2O3 -> coenzyme A_C21H36N7O16P3S + malate_C4H6O5  (cytoplasm)

700. N-terminal acetyltransferase A complex subunit NAT1
   acetyl-CoA_C23H38N7O17P3S + peptide -> Nalpha-acetylpeptide + coenzyme A_C21H36N7O16P3S  (cytoplasm)
   Genes: NAT1 [YDL040C] NAT2 [YGR147C]

701. Carnitine acetyltransferase
   acetyl-CoA_C23H38N7O17P3S + carnitinium_C7H15NO3 -> O-acetylcarnitine_C9H17NO4 + coenzyme A_C21H36N7O16P3S  (cytoplasm)
   Genes: YAT2 [YER024W]

702. 2-isopropylmalate synthase
   3-methyl-2-oxobutanoate_C5H8O3 + acetyl-CoA_C23H38N7O17P3S -> 3-Carboxy-3-hydroxy-4-methylpentanoate_C7H12O5 + coenzyme A_C21H36N7O16P3S  (cytoplasm)
   Genes: LEU9 [YOR108W]

703. Inositol phosphosphingolipids phospholipase C
   inositol-phosphoryl-P-ceramide -> 1D-myo-inositol 3-phosphate_C6H13O9P + P-ceramide  (cytoplasm)
   Genes: ISC1 [YER019W]

704. Leucyl-tRNA synthetase, cytoplasmic
   ATP_C10H16N5O13P3 + L-leucine_C6H13NO2 + tRNA(Leu) -> AMP_C10H14N5O7P + L-leucyl-tRNA(Leu) + diphosphate_H4O7P2  (cytoplasm)
   Genes: CDC60 [YPL160W]

705. Adenylate cyclase
   ATP_C10H16N5O13P3 -> 3',5'-cyclic AMP_C10H12N5O6P + diphosphate_H4O7P2  (cytoplasm)
   Genes: CYR1 [YJL005W]

706. Dihydroxyacetone kinase 1
   ATP_C10H16N5O13P3 + glycerone_C3H6O3 -> ADP_C10H15N5O10P2 + glycerone phosphate_C3H7O6P  (cytoplasm)
   Genes: DAK2 [YFL053W] DAK1 [YML070W]

707. Ethanolamine kinase
   ATP_C10H16N5O13P3 + ethanolamine_C2H7NO -> ADP_C10H15N5O10P2 + ethanolamine phosphate_C2H8NO4P  (cytoplasm)
   Genes: EKI1 [YDR147W]

708. Mevalonate kinase
   (R)-mevalonate_C6H12O4 + ATP_C10H16N5O13P3 -> (R)-5-phosphomevalonate_C6H13O7P + ADP_C10H15N5O10P2  (cytoplasm)
   Genes: ERG12 [YMR208W]

709. FAD synthetase
   ATP_C10H16N5O13P3 + FMN_C17H21N4O9P -> FAD_C27H33N9O15P2 + diphosphate_H4O7P2  (cytoplasm)
   Genes: FAD1 [YDL045C]

710. Riboflavin kinase
   ATP_C10H16N5O13P3 + riboflavin_C17H20N4O6 -> ADP_C10H15N5O10P2 + FMN_C17H21N4O9P  (cytoplasm)
   Genes: FMN1 [YDR236C]

711. Acid phosphatase PHO11
   FMN_C17H21N4O9P -> phosphate_H3O4P + riboflavin_C17H20N4O6  (cytoplasm)
   Genes: PHO11 [YAR071W] PHO12 [YHR215W]

712. Phenylalanyl-tRNA synthetase alpha chain
   ATP_C10H16N5O13P3 + L-phenylalanine_C9H11NO2 + tRNA(Phe) -> AMP_C10H14N5O7P + L-phenylalanyl-tRNA(Phe) + diphosphate_H4O7P2  (cytoplasm)
   Genes: FRS2 [YFL022C] FRS1 [YLR060W]

713. Glucokinase GLK1
   ATP_C10H16N5O13P3 + beta-D-glucose_C6H12O6 -> ADP_C10H15N5O10P2 + beta-D-glucose 6-phosphate_C6H13O9P  (cytoplasm)
   Genes: GLK1 [YCL040W]

714. Dolichyl-phosphate-mannose--protein mannosyltransferase 1
   dolichyl phosphate D-mannose_C31H55O9P -> dolichyl phosphate + mannan_C6H10O5  (cytoplasm)
   Genes: PMT2 [YAL023C] PMT5 [YDL093W] PMT1 [YDL095W] PMT6 [YGR199W] PMT4 [YJR143C] PMT3 [YOR321W]

715. 4-aminobenzoate synthase
   4-amino-4-deoxychorismate_C10H11NO5 -> 4-aminobenzoate_C7H7NO2 + pyruvate_C3H4O3  (cytoplasm)
   Genes: ABZ2 [YMR289W]

716. Chorismate mutase
   chorismate_C10H10O6 -> prephenate_C10H10O6  (cytoplasm)
   Genes: ARO7 [YPR060C]

717. Prephenate dehydratase
   prephenate_C10H10O6 -> CO2_CO2 + phenylpyruvate_C9H8O3  (cytoplasm)
   Genes: PHA2 [YNL316C]

718. Anthranilate synthase component 1
   chorismate_C10H10O6 -> 4-hydroxybenzoate_C7H6O3 + pyruvate_C3H4O3  (cytoplasm)
   Genes: TRP2 [YER090W] TRP3 [YKL211C]

719. Geranylgeranyl transferase type-2 subunit beta
   4-hydroxybenzoate_C7H6O3 + all-trans-nonaprenyl diphosphate_C45H76O7P2 -> 3-nonaprenyl-4-hydroxybenzoate_C52H78O3 + diphosphate_H4O7P2  (cytoplasm)

720. Phenylacrylic acid decarboxylase
   3-nonaprenyl-4-hydroxybenzoate_C52H78O3 -> 2-nonaprenylphenol + CO2_CO2  (cytoplasm)
   Genes: PAD1 [YDR538W]

721. 2-octaprenylphenol hydroxylase
   2-nonaprenylphenol + oxygen -> 2-nonaprenyl-6-hydroxyphenol  (cytoplasm)

722. Hexaprenyl pyrophosphate synthetase, mitochondrial
   4-hydroxybenzoate_C7H6O3 + all-trans-nonaprenyl diphosphate_C45H76O7P2 -> 3-nonaprenyl-4-hydroxybenzoate_C52H78O3 + diphosphate_H4O7P2  (cytoplasm)
   Genes: COQ1 [YBR003W] CDC43 [YGL155W] BET4 [YJL031C] SRT1 [YMR101C] COQ2 [YNR041C] COX10 [YPL172C] BET2 [YPR176C]

723. Protein farnesyltransferase subunit beta
   4-hydroxybenzoate_C7H6O3 + all-trans-nonaprenyl diphosphate_C45H76O7P2 -> 3-nonaprenyl-4-hydroxybenzoate_C52H78O3 + diphosphate_H4O7P2  (cytoplasm)
   Genes: RAM1 [YDL090C] RAM2 [YKL019W]

724. Dehydrodolichyl diphosphate synthetase
   4-hydroxybenzoate_C7H6O3 + all-trans-nonaprenyl diphosphate_C45H76O7P2 -> 3-nonaprenyl-4-hydroxybenzoate_C52H78O3 + diphosphate_H4O7P2  (cytoplasm)
   Genes: RER2 [YBR002C]

725. ATP phosphoribosyltransferase
   5-phospho-alpha-D-ribose 1-diphosphate_C5H13O14P3 + ATP_C10H16N5O13P3 -> 1-(5-phospho-D-ribosyl)-ATP_C15H25N5O20P4 + diphosphate_H4O7P2  (cytoplasm)
   Genes: HIS1 [YER055C]

726. Phosphoribosyl-ATP pyrophosphohydrolase
   1-(5-phospho-D-ribosyl)-ATP_C15H25N5O20P4 -> diphosphate_H4O7P2 + phosphoribosyl-AMP_C15H23N5O14P2  (cytoplasm)
   Genes: HIS4 [YCL030C]

727. Phosphoribosyl-AMP cyclohydrolase
   phosphoribosyl-AMP_C15H23N5O14P2 -> 1-(5-phospho-D-ribosyl)-5-[(5-phospho-D-ribosylamino)methylideneamino]imidazole-4-carboxamide_C15H25N5O15P2  (cytoplasm)
   Genes: HIS4 [YCL030C]

728. 1-(5-phosphoribosyl)-5-[(5-phosphoribosylamino)methylideneamino] imidazole-4-carboxamide isomerase
   1-(5-phospho-D-ribosyl)-5-[(5-phospho-D-ribosylamino)methylideneamino]imidazole-4-carboxamide_C15H25N5O15P2 -> 5-[(5-phospho-1-deoxy-D-ribulos-1-ylamino)methylideneamino]-1-(5-phospho-D-ribosyl)imidazole-4-carboxamide_C15H25N5O15P2  (cytoplasm)
   Genes: HIS6 [YIL020C]

729. Hexokinase-1
   ATP_C10H16N5O13P3 + beta-D-glucose_C6H12O6 -> ADP_C10H15N5O10P2 + alpha-D-glucose 6-phosphate_C6H13O9P  (cytoplasm)
   Genes: HXK1 [YFR053C] HXK2 [YGL253W]

730. Isoleucyl-tRNA synthetase, cytoplasmic
   ATP_C10H16N5O13P3 + L-isoleucine_C6H13NO2 + tRNA(Ile) -> AMP_C10H14N5O7P + L-isoleucyl-tRNA(Ile) + diphosphate_H4O7P2  (cytoplasm)
   Genes: ILS1 [YBL076C]

731. Phosphatidylserine decarboxylase proenzyme 2
   phosphatidylserine_C8H12NO10PR2 -> CO2_CO2 + phosphatidylethanolamines_C7H12NO8PR2  (cytoplasm)
   Genes: PSD2 [YGR170W]

732. Inositol phosphosphingolipids phospholipase C
   inositol-phosphoryl-D-ceramide -> 1D-myo-inositol 3-phosphate_C6H13O9P + D-ceramide  (cytoplasm)
   Genes: ISC1 [YER019W]

733. Allophanate hydrolase
   urea-1-carboxylate_C2H4N2O3 -> 2 CO2_CO2 + 2 NH3_H3N  (cytoplasm)
   Genes: DUR12 [YBR208C]

734. Putative prolyl-tRNA synthetase YHR020W
   ATP_C10H16N5O13P3 + L-proline_C5H9NO2 + tRNA(Pro) -> AMP_C10H14N5O7P + L-prolyl-tRNA(Pro) + diphosphate_H4O7P2  (cytoplasm)
   Genes: YHR020W

735. Valyl-tRNA synthetase, mitochondrial
   ATP_C10H16N5O13P3 + L-valine_C5H11NO2 + tRNA(Val) -> AMP_C10H14N5O7P + L-valyl-tRNA(Val) + diphosphate_H4O7P2  (cytoplasm)
   Genes: VAS1 [YGR094W]

736. Xanthine phosphoribosyltransferase 1
   5-phospho-alpha-D-ribose 1-diphosphate_C5H13O14P3 + xanthine_C5H4N4O2 -> diphosphate_H4O7P2 + xanthosine 5'-phosphate_C10H13N4O9P  (cytoplasm)
   Genes: XPT1 [YJR133W]

737. Hypothetical enzyme
   3 malonyl-CoA_C24H38N7O19P3S -> 2 CO2_CO2 + 2 coenzyme A_C21H36N7O16P3S + pimeloyl-CoA_C28H46N7O19P3S  (cytoplasm)

738. (DL)-glycerol-3-phosphatase 2
   thiamin monophosphate_C12H17N4O4PS -> phosphate_H3O4P + thiamin_C12H17N4OS  (cytoplasm)

739. Thiamine pyrophosphokinase
   ATP_C10H16N5O13P3 + thiamin_C12H17N4OS -> AMP_C10H14N5O7P + thiamin diphosphate_C12H18N4O7P2S  (cytoplasm)
   Genes: THI80 [YOR143C]

740. Probable amidase
   4-guanidinobutanamide_C5H12N4O -> 4-guanidinobutanoate_C5H11N3O2 + NH3_H3N  (cytoplasm)
   Genes: AMD2 [YDR242W] HER2 [YMR293C]

741. Probable amidase
   2-phenylacetamide_C8H9NO -> NH3_H3N + phenylacetic acid_C8H8O2  (cytoplasm)
   Genes: AMD2 [YDR242W]

742. Probable amidase
   indole-3-acetamide_C10H10N2O -> NH3_H3N + indole-3-acetate_C10H9NO2  (cytoplasm)
   Genes: AMD2 [YDR242W]

743. Phosphatidate cytidylyltransferase
   CTP_C9H16N3O14P3 + phosphatidate_C5H7O8PR2 <-> CDP-diacylglycerol_C14H19N3O15P2R2 + diphosphate_H4O7P2  (mitochondrion)
   Genes: CDS1 [YBR029C]

744. CDP-diacylglycerol--serine O-phosphatidyltransferase
   CDP-diacylglycerol_C14H19N3O15P2R2 + L-serine_C3H7NO3 <-> CMP_C9H14N3O8P + phosphatidylserine_C8H12NO10PR2  (mitochondrion)
   Genes: CHO1 [YER026C]

745. CDP-diacylglycerol--glycerol-3-phosphate 3-phosphatidyltransferase
   CDP-diacylglycerol_C14H19N3O15P2R2 + sn-glycerol 3-phosphate_C3H9O6P <-> CMP_C9H14N3O8P + phosphatidylglycerophosphate_C8H14O13P2R2  (mitochondrion)
   Genes: PGS1 [YCL004W]

746. Phosphatidylglycerol phosphate phosphatase A
   phosphatidylglycerophosphate_C8H14O13P2R2 -> phosphate_H3O4P + phosphatidylglycerol_C8H13O10PR2  (mitochondrion)

747. ATP synthase complex, mitochondrial
   ADP_C10H15N5O10P2 + phosphate_H3O4P -> ATP_C10H16N5O13P3 + 3 H(+)  (mitochondrion)
   Genes: ATP8 [Q0080] ATP6 [Q0085] OLI1 [Q0130] ATP1 [YBL099W] ATP3 [YBR039W] VMA2 [YBR127C] ATP16 [YDL004W] INH1 [YDL181W] VMA1 [YDL185W] ATP5 [YDR298C] TIM11 [YDR322C-A] ATP17 [YDR377W] VMA3 [YEL027W] VMA8 [YEL051W] VMA7 [YGR020C] VMA16 [YHR026W] VMA10 [YHR039C-A] ATP2 [YJR121W] ATP7 [YKL016C] VMA5 [YKL080W] ATP14 [YLR295C] VMA6 [YLR447C] STV1 [YMR054W] ATP19 [YOL077W-A] VPH1 [YOR270C] VMA4 [YOR332W] ATP4 [YPL078C] VMA11 [YPL234C] ATP15 [YPL271W] ATP20 [YPR020W] VMA13 [YPR036W]

748. Acetylglutamate kinase
   ATP_C10H16N5O13P3 + N-acetyl-L-glutamate_C7H11NO5 -> ADP_C10H15N5O10P2 + N-acetyl-L-gamma-glutamyl phosphate_C7H12NO8P  (mitochondrion)
   Genes: ARG56 [YER069W]

749. Adenylate kinase 2
   AMP_C10H14N5O7P + GTP_C10H16N5O14P3 <-> ADP_C10H15N5O10P2 + GDP_C10H15N5O11P2  (mitochondrion)
   Genes: ADK2 [YER170W]

750. Adenylate kinase 2
   AMP_C10H14N5O7P + ITP_C10H15N4O14P3 <-> ADP_C10H15N5O10P2 + IDP_C10H14N4O11P2  (mitochondrion)
   Genes: ADK2 [YER170W]

751. Succinyl-CoA ligase [ADP-forming] subunit alpha, mitochondrial
   ATP_C10H16N5O13P3 + coenzyme A_C21H36N7O16P3S + itaconate_C5H6O4 <-> ADP_C10H15N5O10P2 + itaconyl-CoA_C26H40N7O19P3S + phosphate_H3O4P  (mitochondrion)
   Genes: LSC1 [YOR142W]

752. Succinyl-CoA ligase [ADP-forming] subunit beta, mitochondrial
   ATP_C10H16N5O13P3 + coenzyme A_C21H36N7O16P3S + succinate_C4H6O4 <-> ADP_C10H15N5O10P2 + phosphate_H3O4P + succinyl-CoA_C25H40N7O19P3S  (mitochondrion)
   Genes: LSC2 [YGR244C]

753. Purine nucleoside phosphorylase
   adenosine_C10H13N5O4 + phosphate_H3O4P <-> adenine_C5H5N5 + alpha-D-ribose 1-phosphate_C5H11O8P  (mitochondrion)
   Genes: PNP1 [YLR209C]

754. Purine nucleoside phosphorylase
   guanosine_C10H13N5O5 + phosphate_H3O4P <-> alpha-D-ribose 1-phosphate_C5H11O8P + guanine_C5H5N5O  (mitochondrion)
   Genes: PNP1 [YLR209C]

755. 5-aminolevulinate synthase, mitochondrial
   glycine_C2H5NO2 + succinyl-CoA_C25H40N7O19P3S -> 5-aminolevulinate_C5H9NO3 + CO2_CO2 + coenzyme A_C21H36N7O16P3S  (mitochondrion)
   Genes: HEM1 [YDR232W]

756. Glycine dehydrogenase [decarboxylating], mitochondrial
   glycine_C2H5NO2 + lipoamide_C8H15NOS2 <-> CO2_CO2 + S-aminomethyldihydrolipoylprotein_C9H19N2OS2R  (mitochondrion)
   Genes: GCV2 [YMR189W]

757. Homoisocitrate dehydrogenase, mitochondrial
   NAD(+)_C21H27N7O14P2 + homoisocitrate_C7H10O7 <-> 2-oxoadipate_C6H8O5 + CO2_CO2 + NADH_C21H29N7O14P2  (mitochondrion)
   Genes: LYS12 [YIL094C]

758. Non-enzymatic reaction
   oxaloglutarate_C7H8O7 <-> 2-oxoadipate_C6H8O5 + CO2_CO2  (mitochondrion)

759. oxoglutarate dehydrogenase (lipoamide)
   2-oxoglutarate_C5H6O5 + lipoamide_C8H15NOS2 <-> CO2_CO2 + S-Succinyldihydrolipoamide_C12H21NO4S2  (mitochondrion)
   Genes: KGD2 [YDR148C] LPD1 [YFL018C] KGD1 [YIL125W]

760. oxoglutarate dehydrogenase (dihydrolipoamide S-succinyltransferase)
   S-Succinyldihydrolipoamide_C12H21NO4S2 + coenzyme A_C21H36N7O16P3S <-> dihydrolipoamide_C8H17NOS2 + succinyl-CoA_C25H40N7O19P3S  (mitochondrion)
   Genes: KGD2 [YDR148C] LPD1 [YFL018C] KGD1 [YIL125W]

761. Dihydrolipoyl dehydrogenase, mitochondrial
   NAD(+)_C21H27N7O14P2 + dihydrolipoamide_C8H17NOS2 -> NADH_C21H29N7O14P2 + lipoamide_C8H15NOS2  (mitochondrion)
   Genes: KGD2 [YDR148C] LPD1 [YFL018C] KGD1 [YIL125W]

762. Acyl carrier protein, mitochondrial
   NADH_C21H29N7O14P2 + ubiquinone-9_C54H82O4 -> NAD(+)_C21H27N7O14P2 + ubiquinol  (mitochondrion)
   Genes: CEM1 [YER061C] OAR1 [YKL055C] ACP1 [YKL192C] NDI1 [YML120C] MCT1 [YOR221C]

763. Alcohol dehydrogenase 3, mitochondrial
   NAD(+)_C21H27N7O14P2 + ethanol_C2H6O <-> NADH_C21H29N7O14P2 + acetaldehyde_C2H4O  (mitochondrion)
   Genes: ADH3 [YMR083W]

764. Aldehyde dehydrogenase 5, mitochondrial
   (S)-lactaldehyde_C3H6O2 + NAD(+)_C21H27N7O14P2 <-> (S)-lactate_C3H6O3 + NADH_C21H29N7O14P2  (mitochondrion)
   Genes: ALD5 [YER073W]

765. Cytochrome b2, mitochondrial
   (S)-lactate_C3H6O3 + 2 ferricytochrome c -> 2 ferrocytochrome c + pyruvate_C3H4O3  (mitochondrion)
   Genes: CYB2 [YML054C]

766. Cytochrome c oxidase subunit 1
   6 H(+) + 4 ferrocytochrome c + oxygen -> 4 ferricytochrome c  (mitochondrion)
   Genes: COX1 [Q0045] COX2 [Q0250] COX3 [Q0275] COX9 [YDL067C] COX4 [YGL187C] COX13 [YGL191W] COX6 [YHR051W] CYC1 [YJR048W] COX12 [YLR038C] COX8 [YLR395C] COX7 [YMR256C] COX5A [YNL052W]

767. D-lactate dehydrogenase [cytochrome] 1, mitochondrial
   (R)-lactate_C3H6O3 + 2 ferricytochrome c -> 2 ferrocytochrome c + pyruvate_C3H4O3  (mitochondrion)
   Genes: DLD1 [YDL174C]

768. Ferrocytochrome-c:hydrogen-peroxide oxidoreductase
   Hydrogen peroxide_H2O2 + 2 ferrocytochrome c -> 2 ferricytochrome c  (mitochondrion)
   Genes: CYC1 [YJR048W] CCP1 [YKR066C]

769. Cytochrome b-c1 complex subunit Rieske, mitochondrial
   1.5 H(+) + 2 ferricytochrome c + ubiquinol -> 2 ferrocytochrome c + ubiquinone-9_C54H82O4  (mitochondrion)
   Genes: COB [Q0105] COR1 [YBL045C] QCR7 [YDR529C] RIP1 [YEL024W] QCR6 [YFR033C] QCR9 [YGR183C] QCR10 [YHR001W-A] QCR8 [YJL166W] CYT1 [YOR065W] QCR2 [YPR191W]

770. Ubiquinol:ferricytochrome-c oxidoreductase
   Ubiquinone-6_C19H26O4 + 2 ferrocytochrome c -> Ubiquinol-6_C19H28O4 + 2 ferricytochrome c  (mitochondrion)
   Genes: COB [Q0105] COR1 [YBL045C] QCR7 [YDR529C] RIP1 [YEL024W] QCR6 [YFR033C] QCR9 [YGR183C] QCR10 [YHR001W-A] QCR8 [YJL166W] CYC1 [YJR048W] CYT1 [YOR065W] QCR2 [YPR191W]

771. Acetolactate synthase catalytic subunit, mitochondrial
   2-oxobutanoate_C4H6O3 + pyruvate_C3H4O3 -> CO2_CO2 + acetohydroxybutyrate_C6H10O4  (mitochondrion)
   Genes: ILV6 [YCL009C] ILV2 [YMR108W]

772. Ketol-acid reductoisomerase, mitochondrial
   NADPH_C21H30N7O17P3 + acetohydroxybutyrate_C6H10O4 -> (2R,3R)-2,3-dihydroxy-3-methylpentanoate_C6H12O4 + NADP(+)_C21H28N7O17P3  (mitochondrion)
   Genes: ILV5 [YLR355C]

773. Dihydroxy-acid dehydratase, mitochondrial
   (2R,3R)-2,3-dihydroxy-3-methylpentanoate_C6H12O4 -> 3-methyl-2-oxopentanoate_C6H10O3  (mitochondrion)
   Genes: ILV3 [YJR016C]

774. Branched-chain-amino-acid aminotransferase, mitochondrial
   3-methyl-2-oxopentanoate_C6H10O3 + glutamate_C5H9NO4 <-> 2-oxoglutarate_C5H6O5 + L-isoleucine_C6H13NO2  (mitochondrion)
   Genes: BAT1 [YHR208W]

775. Aspartate aminotransferase, mitochondrial
   glutamate_C5H9NO4 + oxaloacetate_C4H4O5 <-> 2-oxoglutarate_C5H6O5 + L-aspartate_C4H7NO4  (mitochondrion)
   Genes: AAT1 [YKL106W]

776. Branched-chain-amino-acid aminotransferase, mitochondrial
   4-methyl-2-oxopentanoate_C6H10O3 + glutamate_C5H9NO4 <-> 2-oxoglutarate_C5H6O5 + L-leucine_C6H13NO2  (mitochondrion)
   Genes: BAT1 [YHR208W]

777. Alpha-ketoglutarate dehydrogenase
   2-oxoglutarate_C5H6O5 + NAD(+)_C21H27N7O14P2 + coenzyme A_C21H36N7O16P3S -> CO2_CO2 + NADH_C21H29N7O14P2 + succinyl-CoA_C25H40N7O19P3S  (mitochondrion)
   Genes: KGD2 [YDR148C] LPD1 [YFL018C] KGD1 [YIL125W]

778. Malate dehydrogenase, mitochondrial
   NAD(+)_C21H27N7O14P2 + malate_C4H6O5 <-> NADH_C21H29N7O14P2 + oxaloacetate_C4H4O5  (mitochondrion)
   Genes: MDH1 [YKL085W]

779. NADH-ubiquinone oxidoreductase, mitochondrial
   NADH_C21H29N7O14P2 + ubiquinone-9_C54H82O4 -> NAD(+)_C21H27N7O14P2 + ubiquinol  (mitochondrion)

780. Potassium-activated aldehyde dehydrogenase, mitochondrial
   NAD(+)_C21H27N7O14P2 + acetaldehyde_C2H4O -> NADH_C21H29N7O14P2 + acetate_C2H4O2  (mitochondrion)
   Genes: ALD4 [YOR374W]

781. Heme O monooxygenase, mitochondrial
   Heme O + NADH_C21H29N7O14P2 + O2_O2 -> Heme A + NAD(+)_C21H27N7O14P2  (mitochondrion)
   Genes: ARH1 [YDR376W] COX15 [YER141W] YAH1 [YPL252C]

782. Isocitrate dehydrogenase [NAD] subunit 1, mitochondrial
   NAD(+)_C21H27N7O14P2 + isocitrate_C6H8O7 -> 2-oxoglutarate_C5H6O5 + CO2_CO2 + NADH_C21H29N7O14P2  (mitochondrion)
   Genes: IDH1 [YNL037C] IDH2 [YOR136W]

783. Homocitrate synthase, cytosolic isozyme
   2-oxoglutarate_C5H6O5 + acetyl-CoA_C23H38N7O17P3S -> coenzyme A_C21H36N7O16P3S + homocitrate_C7H10O7  (mitochondrion)
   Genes: LYS20 [YDL182W]

784. Dihydrolipoyllysine-residue acetyltransferase component of pyruvate dehydrogenase complex, mitochondrial
   S-acetyldihydrolipoamide_C10H19NO2S2 + coenzyme A_C21H36N7O16P3S -> acetyl-CoA_C23H38N7O17P3S + dihydrolipoamide_C8H17NOS2  (mitochondrion)
   Genes: LAT1 [YNL071W]

785. Citrate synthase, mitochondrial
   acetyl-CoA_C23H38N7O17P3S + oxaloacetate_C4H4O5 -> citrate_C6H8O7 + coenzyme A_C21H36N7O16P3S  (mitochondrion)
   Genes: CIT1 [YNR001C] CIT3 [YPR001W]

786. Aconitate hydratase, mitochondrial
   citrate_C6H8O7 <-> isocitrate_C6H8O7  (mitochondrion)
   Genes: ACO2 [YJL200C] ACO1 [YLR304C]

787. Isocitrate dehydrogenase [NADP], mitochondrial
   NADP(+)_C21H28N7O17P3 + isocitrate_C6H8O7 -> NADPH_C21H30N7O17P3 + oxalosuccinate_C6H6O7  (mitochondrion)
   Genes: IDP1 [YDL066W]

788. N-acetyl-gamma-glutamyl-phosphate reductase
   N-acetyl-L-gamma-glutamyl phosphate_C7H12NO8P + NADPH_C21H30N7O17P3 -> N-acetyl-L-glutamate 5-semialdehyde_C7H11NO4 + NADP(+)_C21H28N7O17P3 + phosphate_H3O4P  (mitochondrion)
   Genes: ARG56 [YER069W]

789. Acetylornithine aminotransferase, mitochondrial
   N-acetyl-L-glutamate 5-semialdehyde_C7H11NO4 + glutamate_C5H9NO4 -> 2-oxoglutarate_C5H6O5 + N2-acetyl-L-ornithine_C7H14N2O3  (mitochondrion)
   Genes: ARG8 [YOL140W]

790. Probable alanine aminotransferase, mitochondrial
   glutamate_C5H9NO4 + pyruvate_C3H4O3 <-> 2-oxoglutarate_C5H6O5 + L-alanine_C3H7NO2  (mitochondrion)
   Genes: ALT1 [YLR089C]